One subsystem of Arabidopsis (sysbiolux/ISB705MetabolicNetworkModeling), a genome-scale metabolic model of Arabidopsis thaliana: 21 reactions and 30 genes.
The model file names no subsystems; reactions are grouped by the subsystem or pathway that their identifiers have in BiGG, VMH, KEGG or MetaCyc, so a group may be only a fragment of its pathway.

1. tRNA synthetase class I (W and Y) family protein
   ATP_c + L-Tyrosine + tRNA(Tyr)_c => AMP_c + L-Tyrosyl-tRNA(Tyr)_c + Pyrophosphate_c  (cytosol)
   Genes: AT2G33840 or EMB2768 [AT3G02660]

2. aminoacyl-tRNA synthetase family protein
   ATP_c + L-Alanine_c + tRNA(Ala)_c <=> AMP_c + L-Alanyl-tRNA_c + Pyrophosphate_c  (cytosol)
   Genes: ALATS [AT1G50200]

3. arginyl-tRNA synthetase, putative / arginine--tRNA ligase, putative
   ATP_c + L-Arginine + tRNA(Arg)_c <=> AMP_c + L-Arginyl-tRNA(Arg)_c + Pyrophosphate_c  (cytosol)

4. aspartyl-tRNA synthetase, putative / aspartate--tRNA ligase, putative
   ATP_c + L-Aspartate_c + tRNA(Asn)_c => AMP_c + L-Aspartyl-tRNA(Asn)_c + Pyrophosphate_c  (cytosol)

5. asparaginyl-tRNA synthetase, cytoplasmic, putative / asparagine-tRNA ligase, putative
   ATP_c + L-Asparagine + tRNA(Asn)_c => AMP_c + L-Asparaginyl-tRNA(Asn)_c + Pyrophosphate_c  (cytosol)
   Genes: SYNC3 [AT1G70980] or NS2 [AT3G07420] or NS1 [AT4G17300] or SYNC1 [AT5G56680]

6. tRNA synthetase class I (C) family protein
   ATP_c + L-Cysteine + tRNA(Cys)_c => AMP_c + L-Cysteinyl-tRNA(Cys)_c + Pyrophosphate_c  (cytosol)
   Genes: SYCO ARATH [AT2G31170] or AT3G56300 or AT5G38830

7. glutamate-tRNA ligase (glutamyl-tRNA synthetase) (GluRS), putative
   ATP_m + L-Glutamate_m + tRNA(Gln) => AMP_m + L-Glutamyl-tRNA(Gln) + Pyrophosphate_m  (mitochondrion)

8. glutamine-tRNA ligase, putative / glutaminyl-tRNA synthetase, putative / GlnRS, putative
   ATP_c + L-Glutamine_c + tRNA(Gln)_c => AMP_c + Glutaminyl-tRNA(Gln)_c + Pyrophosphate_c  (cytosol)
   Genes: OVA9 [AT1G25350]

9. tRNA synthetase class II (G, H, P and S) family protein
   ATP_c + Glycine_c + tRNA(Gly)_c => AMP_c + Glycyl-tRNA(Gly)_c + Pyrophosphate_c  (cytosol)
   Genes: AT1G29870 or AT1G29880

10. histidyl-tRNA synthetase, putative / histidine--tRNA ligase, putative
   ATP_c + L-Histidine + tRNA(His)_c => AMP_c + L-Histidyl-tRNA(His)_c + Pyrophosphate_c  (cytosol)
   Genes: AT3G02760 or HRS1 [AT3G46100]

11. isoleucyl-tRNA synthetase, putative / isoleucine--tRNA ligase, putative
   ATP_c + L-Isoleucine + tRNA(Ile)_c => AMP_c + L-Isoleucyl-tRNA(Ile)_c + Pyrophosphate_c  (cytosol)
   Genes: AT4G10320

12. tRNA synthetase class I (I, L, M and V) family protein
   ATP_c + L-Leucine + tRNA(Leu)_c => AMP_c + L-Leucyl-tRNA(Leu)_c + Pyrophosphate_c  (cytosol)
   Genes: EMB2369 [AT4G04350]

13. lysyl-tRNA synthetase, putative / lysine--tRNA ligase, putative
   ATP_c + L-Lysine + tRNA(Lys)_c => AMP_c + L-Lysyl-tRNA(Lys)_c + Pyrophosphate_c  (cytosol)
   Genes: ATKRS-1 [AT3G11710] or OVA5 [AT3G13490]

14. methionyl-tRNA synthetase / methionine--tRNA ligase / MetRS (cpMetRS)
   ATP_c + L-Methionine + tRNA(Met)_c => AMP_c + L-Methionyl-tRNA(Met)_c + Pyrophosphate_c  (cytosol)
   Genes: OVA1 [AT3G55400] or AT4G13780

15. tRNA synthetase beta subunit family protein
   ATP_c + L-Phenylalanine + tRNA(Phe)_c => AMP_c + L-Phenylalanyl-tRNA(Phe)_c + Pyrophosphate_c  (cytosol)
   Genes: AT1G72550 or AT3G58140 or AT4G39280

16. tRNA synthetase class II (G, H, P and S) family protein
   ATP_c + L-Proline + tRNA(Pro)_c => AMP_c + L-Prolyl-tRNA(Pro)_c + Pyrophosphate_c  (cytosol)
   Genes: OVA6 [AT5G52520]

17. seryl-tRNA synthetase, putative / serine--tRNA ligase, putative
   ATP_c + L-Serine_c + tRNA(Ser)_c => AMP_c + L-Seryl-tRNA(Ser)_c + Pyrophosphate_c  (cytosol)
   Genes: AT5G27470

18. threonyl-tRNA synthetase
   ATP_c + L-Threonine + tRNA(Thr)_c => AMP_c + L-Threonyl-tRNA(Thr)_c + Pyrophosphate_c  (cytosol)
   Genes: AT5G26830

19. tRNA synthetase class I (W and Y) family protein
   ATP_c + L-Tryptophan + tRNA(Trp)_c => AMP_c + L-Tryptophanyl-tRNA(Trp)_c + Pyrophosphate_c  (cytosol)
   Genes: AT3G04600

20. valyl-tRNA synthetase / valine--tRNA ligase (VALRS)
   ATP_c + L-Valine + tRNA(Val)_c => AMP_c + L-Valyl-tRNA(Val)_c + Pyrophosphate_c  (cytosol)
   Genes: TWN2 [AT1G14610] or DHAR3 [AT5G16710]

21. aspartyl-tRNA synthetase, putative / aspartate--tRNA ligase, putative
   ATP_c + L-Aspartate_c + tRNA(Asp) => AMP_c + L-Aspartyl-tRNA(Asp) + Pyrophosphate_c  (cytosol)

Subsystem: Aminoacyl-tRNA biosynthesis